Cardiolipin Biosynthesis CL(20:2(11Z,14Z)/22:5(4Z,7Z,10Z,13Z,16Z)/20:5(5Z,8Z,11Z,14Z,17Z)/16:1(9Z)) (SMP0253664)

Organism: Homo sapiens
Category: Metabolite Pathway / Metabolic

Description
Cardiolipin (CL) is an important component of the inner mitochondrial membrane where it constitutes about 20% of the total lipid composition. It is essential for the optimal function of numerous enzymes that are involved in mitochondrial energy metabolism (Wikipedia). Cardiolipin biosynthesis occurs mainly in the mitochondria, but there also exists an alternative synthesis route for CDP-diacylglycerol that takes place in the endoplasmic reticulum. This second route may supplement this pathway. All membrane-localized enzymes are coloured dark green in the image. First, dihydroxyacetone phosphate (or glycerone phosphate) from glycolysis is used by the cytosolic enzyme glycerol-3-phosphate dehydrogenase [NAD(+)] to synthesize sn-glycerol 3-phosphate. Second, the mitochondrial outer membrane enzyme glycerol-3-phosphate acyltransferase esterifies an acyl-group to the sn-1 position of sn-glycerol 3-phosphate to form 1-acyl-sn-glycerol 3-phosphate (lysophosphatidic acid or LPA). Third, the enzyme 1-acyl-sn-glycerol-3-phosphate acyltransferase converts LPA into phosphatidic acid (PA or 1,2-diacyl-sn-glycerol 3-phosphate) by esterifying an acyl-group to the sn-2 position of the glycerol backbone. PA is then transferred to the inner mitochondrial membrane to continue cardiolipin synthesis. Fourth, magnesium-dependent phosphatidate cytidylyltransferase catalyzes the conversion of PA into CDP-diacylglycerol. Fifth, CDP-diacylglycerol--glycerol-3-phosphate 3-phosphatidyltransferase synthesizes phosphatidylglycerophosphate (PGP). Sixth, phosphatidylglycerophosphatase and protein-tyrosine phosphatase dephosphorylates PGP to form phosphatidylglycerol (PG). Last, cardiolipin synthase catalyzes the synthesis of cardiolipin by transferring a phosphatidyl group from a second CDP-diacylglycerol to PG. It requires a divalent metal cation cofactor.

Reactions among these elements
1. Dihydroxyacetone phosphate + NADH => Glycerol 3-phosphate + NAD; catalyst: Glycerol-3-phosphate dehydrogenase [NAD(+)], cytoplasmic (GPD1)
2. Eicosadienoyl-CoA + Glycerol 3-phosphate => Coenzyme A + LysoPA(20:2(11Z,14Z)/0:0); catalyst: Glycerol-3-phosphate acyltransferase (GPAM)
3. LysoPA(20:2(11Z,14Z)/0:0) + Osbondoyl-CoA => Coenzyme A + PA(20:2(11Z,14Z)/22:5(4Z,7Z,10Z,13Z,16Z)); catalyst: 1-Acyl-sn-glycerol-3-phosphate acyltransferase epsilon

Proteins
Glycerol-3-phosphate dehydrogenase [NAD(+)], cytoplasmic (GPD1, P21695); 1-Acyl-sn-glycerol-3-phosphate acyltransferase epsilon (AGPAT5, Q9NUQ2); Phosphatidate cytidylyltransferase 2 (CDS2, O95674); CDP-diacylglycerol--glycerol-3-phosphate 3-phosphatidyltransferase, mitochondrial (PGS1, Q32NB8); Phosphatidylglycerophosphatase and protein-tyrosine phosphatase 1 (PTPMT1, Q8WUK0); Cardiolipin synthase (CRLS1, Q9UJA2); Glycerol-3-phosphate acyltransferase

Genes in the diagram
GPAM

Metabolites
Coenzyme A; Cytidine monophosphate; Cytidine triphosphate; Dihydroxyacetone phosphate; Eicosadienoyl-CoA; Glycerol 3-phosphate; Hydrogen Ion; LysoPA(20:2(11Z,14Z)/0:0); NAD; NADH; Osbondoyl-CoA; PA(20:2(11Z,14Z)/22:5(4Z,7Z,10Z,13Z,16Z)); PG(16:0/16:0); Phosphate; Pyrophosphate; Water

References
PMID 16678169, PMID 21173190, PMID 22409430, PMID 16460752, PMID 24549054, PMID 7772607, PMID 14702039, PMID 17974005